Glycolysis / Gluconeogenesis in Coxiella burnetii (strain RSA 493 / Nine Mile phase I)
Subsystem of Path2Models BMID000000140303, a genome-scale metabolic model of Coxiella burnetii (strain RSA 493 / Nine Mile phase I). It holds 26 reactions and 45 genes.
The model assigns no subsystems; reactions are grouped by the KEGG pathway of their KEGG reaction, so a group may be only a fragment of its pathway. Arrows are two-way because the pipeline did not curate directions.

1. D-fructose-1,6-bisphosphate D-glyceraldehyde-3-phosphate-lyase (glycerone-phosphate-forming) (MNXR2184_i), EC 4.1.2.13
   D-fructofuranose 1,6-bisphosphate(4-) <=> D-glyceraldehyde 3-phosphate + glycerone phosphate  (intracellular)
   Genes: CBU_0513 or fbaA [CBU_1778] or MetaCyc_GJ7S_1751_MONOMER

2. D-glyceraldehyde-3-phosphate:NAD+ oxidoreductase (phosphorylating) (MNXR2549_i), EC 1.2.1.12, 1.2.1.13, 1.2.1.59
   H(+) + NADH(2-) + 3-phosphonato-D-glyceroyl phosphate(4-) <=> D-glyceraldehyde 3-phosphate + NAD(+) + phosphate  (intracellular)
   Genes: gap [CBU_1783] or MetaCyc_GJ7S_1755_MONOMER

3. D-glyceraldehyde-3-phosphate aldose-ketose-isomerase (MNXR5115_i), EC 5.3.1.1
   glycerone phosphate <=> D-glyceraldehyde 3-phosphate  (intracellular)
   Genes: tpiA [CBU_1450] or MetaCyc_GJ7S_1439_MONOMER

4. D-glyceraldehyde-3-phosphate:NADP+ oxidoreductase (phosphorylating) (MNXR2550_i), EC 1.2.1.13, 1.2.1.59
   H(+) + 3-phosphonato-D-glyceroyl phosphate(4-) + NADPH <=> NADP(+) + D-glyceraldehyde 3-phosphate + phosphate  (intracellular)
   Genes: gap [CBU_1783]

5. enzyme N6-(dihydrolipoyl)lysine:NAD+ oxidoreductase (MNXR60456_i), EC 1.8.1.4
   H(+) + NADH(2-) + Enzyme N6-(lipoyl)lysine <=> dihydrolipoylprotein + NAD(+)  (intracellular)
   Genes: lpdA [CBU_0463] or sucB [CBU_1398] or sucA [CBU_1399] or pdhA [CBU_0461] or pdhC [CBU_0462] or CBU_0638 or CBU_0639 or CBU_0640 or CBU_0686 or CBU_0692 or CBU_0693

6. acetyl-CoA:enzyme N6-(dihydrolipoyl)lysine S-acetyltransferase (MNXR15075_i), EC 2.3.1.12
   dihydrolipoylprotein + acetyl-CoA(4-) <=> CoA + [Dihydrolipoyllysine-residue acetyltransferase] S-acetyldihydrolipoyllysine  (intracellular)
   Genes: pdhC [CBU_0462] or CBU_0638 or pdhA [CBU_0461] or lpdA [CBU_0463] or CBU_0639 or CBU_0640 or CBU_0686 or CBU_0692 or CBU_0693

7. R03270 (MNXR59470_i), EC 1.2.4.1
   H(+) + [Dihydrolipoyllysine-residue acetyltransferase] S-acetyldihydrolipoyllysine + Thiamine diphosphate <=> 2-Hydroxyethyl-ThPP + Enzyme N6-(lipoyl)lysine  (intracellular)
   Genes: pdhA [CBU_0461] or CBU_0639 or CBU_0640 or CBU_0686 or CBU_0692 or CBU_0693 or pdhC [CBU_0462] or lpdA [CBU_0463] or CBU_0638

8. pyruvate:thiamin diphosphate acetaldehydetransferase (decarboxylating) (MNXR59103_i), EC 1.2.4.1, 2.2.1.6, 4.1.1.1
   H(+) + H(+) + pyruvate + Thiamine diphosphate <=> CO(2) + 2-Hydroxyethyl-ThPP  (intracellular)
   Genes: pdhA [CBU_0461] or CBU_0639 or CBU_0640 or CBU_0686 or CBU_0692 or CBU_0693 or pdhC [CBU_0462] or lpdA [CBU_0463] or CBU_0638 or MetaCyc_GJ7S_459_MONOMER or MetaCyc_GJ7S_636_MONOMER or MetaCyc_GJ7S_637_MONOMER or MetaCyc_GJ7S_684_MONOMER or MetaCyc_GJ7S_690_MONOMER or MetaCyc_GJ7S_691_MONOMER

9. ATP:oxaloacetate carboxy-lyase (transphosphorylating;phosphoenolpyruvate-forming) (MNXR4383_i), EC 4.1.1.49
   CO(2) + ADP + phosphoenolpyruvate <=> ATP + oxaloacetate  (intracellular)
   Genes: pckA [CBU_2092] or MetaCyc_GJ7S_2058_MONOMER

10. GTP:oxaloacetate carboxy-lyase (adding GTP;phosphoenolpyruvate-forming) (MNXR55831_i), EC 4.1.1.32
   H(+) + oxaloacetate + GTP <=> CO(2) + GDP(2-) + phosphoenolpyruvate  (intracellular)
   Genes: pckA [CBU_2092]

11. pyruvate:ferredoxin 2-oxidoreductase (CoA-acetylating) (MNXR56605_i), EC 1.2.7.-, 1.2.7.1
   H(+) + CO(2) + reduced ferredoxin + acetyl-CoA(4-) <=> CoA + oxidized ferredoxin + pyruvate  (intracellular)
   Genes: pdhA [CBU_0461] or pdhC [CBU_0462] or lpdA [CBU_0463] or CBU_0638 or CBU_0639 or CBU_0640 or CBU_0686 or CBU_0692 or CBU_0693

12. ATP:pyruvate 2-O-phosphotransferase (MNXR4545_i), EC 2.7.1.40
   pyruvate + ATP <=> H(+) + ADP + phosphoenolpyruvate  (intracellular)
   Genes: pyk [CBU_1781] or ndk [CBU_1258] or MetaCyc_GJ7S_1753_MONOMER

13. 2-phospho-D-glycerate hydro-lyase (phosphoenolpyruvate-forming) (MNXR1898_i), EC 4.2.1.11
   H2O + phosphoenolpyruvate <=> 2-phospho-D-glycerate  (intracellular)
   Genes: eno [CBU_1674] or MetaCyc_GJ7S_1645_MONOMER

14. 2-Phospho-D-glycerate 2,3-phosphomutase (MNXR4195_i), EC 5.4.2.1, 5.4.2.4
   3-phospho-D-glycerate <=> 2-phospho-D-glycerate  (intracellular)
   Genes: yibO [CBU_1536] or MetaCyc_GJ7S_1517_MONOMER

15. ITP:oxaloacetate carboxy-lyase (adding ITP; phosphoenolpyruvate-forming) (MNXR57656_i), EC 4.1.1.32, 4.1.1.49
   H(+) + CO(2) + phosphoenolpyruvate + IDP <=> ITP(3-) + oxaloacetate  (intracellular)
   Genes: pckA [CBU_2092]

16. (S)-Lactate:NAD+ oxidoreductase (MNXR3215_i), EC 1.1.1.27
   H(+) + NADH(2-) + pyruvate <=> (S)-lactate + NAD(+)  (intracellular)

17. ATP:D-fructose-6-phosphate 1-phosphotransferase (MNXR39694_i), EC 2.7.1.11
   H(+) + D-fructofuranose 1,6-bisphosphate(4-) + ADP <=> ATP + beta-D-fructofuranose 6-phosphate(2-)  (intracellular)
   Genes: pfkA [CBU_0341] or CBU_1273 or CBU_0513 or MetaCyc_GJ7S_346_MONOMER or MetaCyc_GJ7S_1260_MONOMER

18. D-Fructose-1,6-bisphosphate 1-phosphohydrolase (MNXR39683_i), EC 3.1.3.11
   H2O + D-fructofuranose 1,6-bisphosphate(4-) <=> beta-D-fructofuranose 6-phosphate(2-) + phosphate  (intracellular)
   Genes: CBU_0513 or pfkA [CBU_0341] or CBU_1273 or MetaCyc_GJ7S_512_MONOMER

19. alpha-D-Glucose 6-phosphate ketol-isomerase (MNXR35757_i), EC 5.3.1.9
   beta-D-fructofuranose 6-phosphate(2-) <=> alpha-D-glucose 6-phosphate(2-)  (intracellular)
   Genes: pgi [CBU_0848]

20. alpha-D-Glucose 1-phosphate 1,6-phosphomutase (MNXR34277_i), EC 5.4.2.10, 5.4.2.2, 5.4.2.5, 5.4.2.6, 5.4.2.8
   alpha-D-glucose 6-phosphate(2-) <=> alpha-D-glucose 1-phosphate(2-)  (intracellular)
   Genes: CBU_0294 or MetaCyc_GJ7S_301_MONOMER

21. alpha-D-Glucose 6-phosphate ketol-isomerase (MNXR6501_i), EC 5.1.3.15, 5.3.1.9
   alpha-D-glucose 6-phosphate(2-) <=> beta-D-glucose 6-phosphate(2-)  (intracellular)
   Genes: pgi [CBU_0848] or MetaCyc_GJ7S_843_MONOMER

22. D-glucose-6-phosphate aldose-ketose-isomerase (MNXR31472_i), EC 5.3.1.9
   beta-D-fructofuranose 6-phosphate(2-) <=> beta-D-glucose 6-phosphate(2-)  (intracellular)
   Genes: pgi [CBU_0848]

23. ATP:beta-D-glucose 6-phosphotransferase (MNXR5673_i), EC 2.7.1.1, 2.7.1.2
   H(+) + beta-D-glucose 6-phosphate(2-) + ADP <=> beta-D-glucose + ATP  (intracellular)

24. D-glucose 1-epimerase (MNXR6549_i), EC 5.1.3.3
   beta-D-glucose <=> alpha-D-glucose  (intracellular)
   Genes: MetaCyc_GJ7S_204_MONOMER

25. ADP:D-fructose-6-phosphate 1-phosphotransferase (MNXR39702_i), EC 2.7.1.146
   H(+) + AMP + D-fructofuranose 1,6-bisphosphate(4-) <=> ADP + beta-D-fructofuranose 6-phosphate(2-)  (intracellular)
   Genes: pfkA [CBU_0341] or CBU_0513 or CBU_1273

26. ATP:3-phospho-D-glycerate 1-phosphotransferase (MNXR4189_i), EC 2.7.2.3
   3-phosphonato-D-glyceroyl phosphate(4-) + ADP <=> 3-phospho-D-glycerate + ATP  (intracellular)
   Genes: pgk [CBU_1782] or MetaCyc_GJ7S_1754_MONOMER

Genes: CBU_0513, fbaA, MetaCyc_GJ7S_1751_MONOMER, pdhA, CBU_0639, CBU_0640, CBU_0686, CBU_0692, CBU_0693, pdhC, lpdA, CBU_0638, MetaCyc_GJ7S_459_MONOMER, MetaCyc_GJ7S_636_MONOMER, MetaCyc_GJ7S_637_MONOMER, MetaCyc_GJ7S_684_MONOMER, MetaCyc_GJ7S_690_MONOMER, MetaCyc_GJ7S_691_MONOMER, pyk, ndk, MetaCyc_GJ7S_1753_MONOMER, eno, MetaCyc_GJ7S_1645_MONOMER, yibO, MetaCyc_GJ7S_1517_MONOMER, gap, MetaCyc_GJ7S_1755_MONOMER, tpiA, MetaCyc_GJ7S_1439_MONOMER, pfkA, CBU_1273, MetaCyc_GJ7S_346_MONOMER, MetaCyc_GJ7S_1260_MONOMER, MetaCyc_GJ7S_512_MONOMER, pgi, CBU_0294, MetaCyc_GJ7S_301_MONOMER, MetaCyc_GJ7S_843_MONOMER, sucB, sucA, pgk, MetaCyc_GJ7S_1754_MONOMER, pckA, MetaCyc_GJ7S_2058_MONOMER, MetaCyc_GJ7S_204_MONOMER